Biosynthesis of secondary metabolites - Cellulosilyticum lentocellum (part 2 of 2)
KEGG pathway cle01110
Organism: Cellulosilyticum lentocellum (Prokaryotes > Bacteria > Clostridia > Cellulosilyticum)
Genes are placed on KEGG's reference pathway by orthology. The organism may not use every step.

Further reactions
* Indoleglycerol phosphate <=> Indole. Indoleglycerol phosphate <=> Indole + D-Glyceraldehyde 3-phosphate (R02340, EC 4.2.1.20). Catalysed by tryptophan synthase alpha chain: Clole_0707; tryptophan synthase beta chain: Clole_0706, Clole_3906.
* L-Methionine <=> S-Adenosyl-L-methionine. Orthophosphate + Diphosphate + S-Adenosyl-L-methionine <=> ATP + L-Methionine + H2O (R00177, EC 2.5.1.6). Catalysed by S-adenosylmethionine synthetase: Clole_3603.
* Phosphoenolpyruvate <=> 3-Phosphonopyruvate (R00661, EC 5.4.2.9). Catalysed by phosphoenolpyruvate phosphomutase / 2-hydroxyethylphosphonate cytidylyltransferase: Clole_3577.
* 3-Phosphonopyruvate <=> Phosphonoacetaldehyde. 3-Phosphonopyruvate <=> Phosphonoacetaldehyde + CO2 (R04053, EC 4.1.1.82). Catalysed by phosphonopyruvate decarboxylase: Clole_3575.
* 2-Hydroxyethylphosphonate <=> Cytidine 5'-{[hydroxy(2-hydroxyethyl)phosphonoyl]phosphate}. 2-Hydroxyethylphosphonate + CTP <=> Cytidine 5'-{[hydroxy(2-hydroxyethyl)phosphonoyl]phosphate} + Diphosphate (R12498, EC 2.7.7.104). Catalysed by phosphoenolpyruvate phosphomutase / 2-hydroxyethylphosphonate cytidylyltransferase: Clole_3577.
* Acetyl-CoA + Oxaloacetate <=> Citrate. Citrate + CoA <=> Acetyl-CoA + H2O + Oxaloacetate (R00351, EC 2.3.3.1, 2.3.3.3). Catalysed by citrate synthase: Clole_1766; citrate (Re)-synthase: Clole_1325.
* Citrate <=> cis-Aconitate. Citrate <=> cis-Aconitate + H2O (R01325, EC 4.2.1.3). Catalysed by aconitate hydratase: Clole_3688.
* cis-Aconitate <=> Isocitrate. Isocitrate <=> cis-Aconitate + H2O (R01900, EC 4.2.1.3). Catalysed by aconitate hydratase: Clole_3688.
* L-Arogenate <=> L-Phenylalanine. L-Arogenate <=> L-Phenylalanine + H2O + CO2 (R00691, EC 4.2.1.51). Catalysed by chorismate mutase / prephenate dehydratase: Clole_0663.
* L-Glutamate + L-Cysteine => gamma-L-Glutamyl-L-cysteine. ATP + L-Glutamate + L-Cysteine <=> ADP + Orthophosphate + gamma-L-Glutamyl-L-cysteine (R00894, EC 6.3.2.2). Catalysed by glutamate---cysteine ligase: Clole_1003.
* trans,trans-Farnesyl diphosphate <=> di-trans,poly-cis-Undecaprenyl diphosphate. trans,trans-Farnesyl diphosphate + 8 Isopentenyl diphosphate <=> di-trans,poly-cis-Undecaprenyl diphosphate + 8 Diphosphate (R06447, EC 2.5.1.31). Catalysed by undecaprenyl diphosphate synthase: Clole_2423, Clole_3265.
* Acyl-carrier protein + Malonyl-CoA <=> Malonyl-[acyl-carrier protein]. Malonyl-CoA + Acyl-carrier protein <=> CoA + Malonyl-[acyl-carrier protein] (R01626, EC 2.3.1.39). Catalysed by [acyl-carrier-protein] S-malonyltransferase: Clole_3052.
* Acetyl-CoA <=> Malonyl-CoA. ATP + Acetyl-CoA + HCO3- <=> ADP + Orthophosphate + Malonyl-CoA (R00742, EC 6.4.1.2). Catalysed by acetyl-CoA carboxylase, biotin carboxylase subunit: Clole_3047; acetyl-CoA carboxylase carboxyl transferase subunit alpha: Clole_3045; acetyl-CoA carboxylase carboxyl transferase subunit beta: Clole_3046; acetyl-CoA carboxylase biotin carboxyl carrier protein: Clole_3049.
* Acetaldehyde <=> Acetate. Acetaldehyde + NAD+ + H2O <=> Acetate + NADH + H+ (R00710, EC 1.2.1.3). Catalysed by aldehyde dehydrogenase (NAD+): Clole_2175.
* cis-beta-D-Glucosyl-2-hydroxycinnamate <=> cis-2-Hydroxycinnamate. cis-beta-D-Glucosyl-2-hydroxycinnamate + H2O <=> cis-2-Hydroxycinnamate + D-Glucose (R04998, EC 3.2.1.21). Catalysed by beta-glucosidase: Clole_0559, Clole_0676, Clole_1639, Clole_2594; beta-glucosidase: Clole_3150.
* Malonyl-CoA <=> Dodecanoyl-[acyl-carrier protein]. Malonyl-CoA + Acetyl-CoA <=> Dodecanoyl-[acyl-carrier protein] (R11671). Catalysed by 3-oxoacyl-[acyl-carrier protein] reductase: Clole_3051, Clole_3507; [acyl-carrier-protein] S-malonyltransferase: Clole_3052.
* L-Aspartate <=> Oxaloacetate. L-Aspartate + 2-Oxoglutarate <=> Oxaloacetate + L-Glutamate (R00355, EC 2.6.1.1). Catalysed by aspartate aminotransferase: Clole_3433.
* Oxaloacetate <=> Phosphoenolpyruvate. ATP + Oxaloacetate <=> ADP + Phosphoenolpyruvate + CO2 (R00341, EC 4.1.1.49). Catalysed by phosphoenolpyruvate carboxykinase (ATP): Clole_0617.
* Glycerone phosphate <=> sn-Glycerol 1-phosphate. sn-Glycerol 1-phosphate + NAD+ <=> Glycerone phosphate + NADH + H+ (R05679, EC 1.1.1.261). Catalysed by glycerol-1-phosphate dehydrogenase [NAD(P)+]: Clole_2704.
* Glycerone phosphate <=> sn-Glycerol 1-phosphate. sn-Glycerol 1-phosphate + NADP+ <=> Glycerone phosphate + NADPH + H+ (R05680, EC 1.1.1.261). Catalysed by glycerol-1-phosphate dehydrogenase [NAD(P)+]: Clole_2704.
* Pyruvate <=> Phosphoenolpyruvate. ATP + Pyruvate <=> ADP + Phosphoenolpyruvate (R00200, EC 2.7.1.40). Catalysed by pyruvate kinase: Clole_1021, Clole_2251, Clole_2583.
* Pyruvate <=> Acetyl-CoA. 2 Reduced ferredoxin + Acetyl-CoA + CO2 + 2 H+ <=> 2 Oxidized ferredoxin + Pyruvate + CoA (R01196, EC 1.2.7.1). Catalysed by pyruvate ferredoxin oxidoreductase alpha subunit: Clole_4160; pyruvate ferredoxin oxidoreductase beta subunit: Clole_4159; pyruvate ferredoxin oxidoreductase delta subunit: Clole_4161; pyruvate ferredoxin oxidoreductase gamma subunit: Clole_4162; pyruvate-ferredoxin/flavodoxin oxidoreductase: Clole_1004, Clole_1006, Clole_2027.
* 4-Coumarate <=> 4-Hydroxystyrene. 4-Coumarate <=> 4-Hydroxystyrene + CO2 (R02952, EC 4.1.1.102). Catalysed by flavin prenyltransferase: Clole_2505.
* L-Tyrosine <=> 3-(4-Hydroxyphenyl)pyruvate. L-Tyrosine + 2-Oxoglutarate <=> 3-(4-Hydroxyphenyl)pyruvate + L-Glutamate (R00734, EC 2.6.1.1, 2.6.1.9). Catalysed by histidinol-phosphate aminotransferase: Clole_2488; aspartate aminotransferase: Clole_3433.
* Dimethylallyl diphosphate <=> tRNA containing 6-isopentenyladenosine. Dimethylallyl diphosphate + tRNA adenine <=> Diphosphate + tRNA containing 6-isopentenyladenosine (R01122, EC 2.5.1.75). Catalysed by tRNA dimethylallyltransferase: Clole_2242.
* Dimethylallyl diphosphate <=> 1-Hydroxy-2-methyl-2-butenyl 4-diphosphate. Dimethylallyl diphosphate + 2 Oxidized ferredoxin + H2O <=> 1-Hydroxy-2-methyl-2-butenyl 4-diphosphate + 2 Reduced ferredoxin + 2 H+ (R08210, EC 1.17.7.4). Catalysed by 4-hydroxy-3-methylbut-2-en-1-yl diphosphate reductase: Clole_2262.
* L-Glutamate <=> 2-Oxoglutarate. 2 L-Glutamate + NADP+ <=> L-Glutamine + 2-Oxoglutarate + NADPH + H+ (R00114, EC 1.4.1.13). Catalysed by glutamate synthase (NADPH) large chain: Clole_4244; glutamate synthase (NADPH) small chain: Clole_0136, Clole_0612, Clole_4243.
* L-Glutamate <=> L-Glutamyl 5-phosphate. ATP + L-Glutamate <=> ADP + L-Glutamyl 5-phosphate (R00239, EC 2.7.2.11). Catalysed by glutamate 5-kinase: Clole_2383.
* L-Glutamate <=> N-Acetyl-L-glutamate. Acetyl-CoA + L-Glutamate <=> CoA + N-Acetyl-L-glutamate (R00259, EC 2.3.1.1). Catalysed by glutamate N-acetyltransferase / amino-acid N-acetyltransferase: Clole_1391.
* N-Acetyl-L-glutamate <=> N-Acetyl-L-glutamate 5-phosphate. ATP + N-Acetyl-L-glutamate <=> ADP + N-Acetyl-L-glutamate 5-phosphate (R02649, EC 2.7.2.8). Catalysed by acetylglutamate kinase: Clole_1392.
* Heme <=> Biliverdin-IX-delta. Heme + 3 Reduced acceptor + 3 Oxygen <=> Biliverdin-IX-delta + CO + Fe2+ + 3 Acceptor + 3 H2O (R11816, EC 1.14.99.58). Catalysed by heme oxygenase (biliverdin-IX-beta and delta-forming): Clole_0439.
* 3-Phospho-D-glycerate <=> 3-Phospho-D-glyceroyl phosphate. ATP + 3-Phospho-D-glycerate <=> ADP + 3-Phospho-D-glyceroyl phosphate (R01512, EC 2.7.2.3). Catalysed by phosphoglycerate kinase: Clole_2834.
* 3-Phospho-D-glycerate <=> 3-Phosphonooxypyruvate. 3-Phospho-D-glycerate + NAD+ <=> 3-Phosphonooxypyruvate + NADH + H+ (R01513, EC 1.1.1.95). Catalysed by D-3-phosphoglycerate dehydrogenase / 2-oxoglutarate reductase: Clole_2083.
* L-Serine <=> Pyruvate. L-Serine <=> Pyruvate + Ammonia (R00220, EC 4.3.1.17, 4.3.1.19). Catalysed by L-serine dehydratase: Clole_1893, Clole_1894, Clole_2661, Clole_2662; threonine dehydratase: Clole_1253.
* L-Serine <=> O-Phospho-L-serine. O-Phospho-L-serine + H2O <=> L-Serine + Orthophosphate (R00582, EC 3.1.3.3). Catalysed by phosphoserine phosphatase: Clole_3957.
* O-Phospho-L-serine <=> 3-Phosphonooxypyruvate. O-Phospho-L-serine + 2-Oxoglutarate <=> 3-Phosphonooxypyruvate + L-Glutamate (R04173, EC 2.6.1.52). Catalysed by phosphoserine aminotransferase: Clole_2082.
* L-Cystathionine <=> L-Homocysteine. L-Cystathionine + H2O <=> L-Homocysteine + Ammonia + Pyruvate (R01286, EC 4.4.1.13). Catalysed by cysteine-S-conjugate beta-lyase: Clole_4170; cysteine-S-conjugate beta-lyase: Clole_0470.
* L-Homocysteine <=> L-Methionine. 5-Methyltetrahydrofolate + L-Homocysteine <=> Tetrahydrofolate + L-Methionine (R00946, EC 2.1.1.13). Catalysed by 5-methyltetrahydrofolate--homocysteine methyltransferase: Clole_2700, Clole_3632.
* 2-Oxo-5-methylthiopentanoic acid <=> Homomethionine. 2-Oxo-5-methylthiopentanoic acid + L-Amino acid <=> Homomethionine + 2-Oxo acid (R08622, EC 2.6.1.-). Catalysed by branched-chain amino acid aminotransferase: Clole_2849.
* D-Glycerate <=> 2-Phospho-D-glycerate. D-Glycerate + ATP <=> 2-Phospho-D-glycerate + ADP (R08572, EC 2.7.1.165). Catalysed by glycerate 2-kinase: Clole_0256.
* 2-Phospho-D-glycerate <=> Phosphoenolpyruvate. 2-Phospho-D-glycerate <=> Phosphoenolpyruvate + H2O (R00658, EC 4.2.1.11). Catalysed by enolase 1/2/3: Clole_2829.
* 2-Phospho-D-glycerate <=> 3-Phospho-D-glycerate (R01518, EC 5.4.2.12). Catalysed by 2,3-bisphosphoglycerate-independent phosphoglycerate mutase: Clole_2832; 2,3-bisphosphoglycerate-independent phosphoglycerate mutase: Clole_1611.
* Ammonia <=> L-Glutamine. L-Glutamine + H2O <=> L-Glutamate + Ammonia (R00256, EC 6.3.5.5). Catalysed by carbamoyl-phosphate synthase large subunit: Clole_0264, Clole_1815; carbamoyl-phosphate synthase small subunit: Clole_1814.
* L-Proline <=> (S)-1-Pyrroline-5-carboxylate. L-Proline + NAD+ <=> (S)-1-Pyrroline-5-carboxylate + NADH + H+ (R01248, EC 1.5.1.2). Catalysed by pyrroline-5-carboxylate reductase: Clole_1602.
* L-Proline <=> (S)-1-Pyrroline-5-carboxylate. L-Proline + NADP+ <=> (S)-1-Pyrroline-5-carboxylate + NADPH + H+ (R01251, EC 1.5.1.2). Catalysed by pyrroline-5-carboxylate reductase: Clole_1602.
* ATP + Glycerol <=> ADP + sn-Glycerol 3-phosphate (R00847, EC 2.7.1.30). Catalysed by glycerol kinase: Clole_0474.
* Links D-Glyceraldehyde and D-Glycerate. D-Glyceraldehyde + NAD+ + H2O <=> D-Glycerate + NADH + H+ (R01752, EC 1.2.1.3). Catalysed by aldehyde dehydrogenase (NAD+): Clole_2175.
* Phosphatidate <=> CDP-diacylglycerol. CTP + Phosphatidate <=> Diphosphate + CDP-diacylglycerol (R01799, EC 2.7.7.41). Catalysed by phosphatidate cytidylyltransferase: Clole_2422.
* Phosphatidate <=> 1-Acyl-sn-glycerol 3-phosphate. Phosphatidate + CoA <=> 1-Acyl-sn-glycerol 3-phosphate + Acyl-CoA (R02241, EC 2.3.1.51). Catalysed by 1-acyl-sn-glycerol-3-phosphate acyltransferase: Clole_2163, Clole_3640.
* ADP <=> ATP. ATP + NDP <=> ADP + Nucleoside triphosphate (R00331, EC 2.7.4.6). Catalysed by nucleoside-diphosphate kinase: Clole_0441.
* L-Glutamate 5-semialdehyde <=> L-Glutamyl 5-phosphate. L-Glutamate 5-semialdehyde + Orthophosphate + NADP+ <=> L-Glutamyl 5-phosphate + NADPH + H+ (R03313, EC 1.2.1.41). Catalysed by glutamate-5-semialdehyde dehydrogenase: Clole_2984.
* N-Acetyl-L-glutamate 5-semialdehyde <=> N-Acetyl-L-glutamate 5-phosphate. N-Acetyl-L-glutamate 5-semialdehyde + Orthophosphate + NADP+ <=> N-Acetyl-L-glutamate 5-phosphate + NADPH + H+ (R03443, EC 1.2.1.38). Catalysed by N-acetyl-gamma-glutamyl-phosphate reductase: Clole_3850.
* S-Adenosylmethioninamine + Putrescine <=> Spermidine. S-Adenosylmethioninamine + Putrescine <=> 5'-Methylthioadenosine + Spermidine (R01920, EC 2.5.1.16). Catalysed by spermidine synthase: Clole_1384, Clole_1552.
* sn-Glycerol 3-phosphate <=> Glycerone phosphate. sn-Glycerol 3-phosphate + NAD+ <=> Glycerone phosphate + NADH + H+ (R00842, EC 1.1.1.94). Catalysed by glycerol-3-phosphate dehydrogenase (NAD(P)+): Clole_2289.
* sn-Glycerol 3-phosphate <=> Glycerone phosphate. sn-Glycerol 3-phosphate + NADP+ <=> Glycerone phosphate + NADPH + H+ (R00844, EC 1.1.1.94). Catalysed by glycerol-3-phosphate dehydrogenase (NAD(P)+): Clole_2289.
* sn-Glycerol 3-phosphate <=> 1-Acyl-sn-glycerol 3-phosphate. Acyl phosphate + sn-Glycerol 3-phosphate <=> 1-Acyl-sn-glycerol 3-phosphate + Orthophosphate (R12241, EC 2.3.1.275). Catalysed by acyl phosphate:glycerol-3-phosphate acyltransferase: Clole_1988, Clole_2290.
* D-Ribulose 5-phosphate <=> D-Xylulose 5-phosphate (R01529, EC 5.1.3.1). Catalysed by ribulose-phosphate 3-epimerase: Clole_1781.
* D-Fructose 6-phosphate <=> D-Fructose 1,6-bisphosphate. ATP + D-Fructose 6-phosphate <=> ADP + D-Fructose 1,6-bisphosphate (R00756, EC 2.7.1.11). Catalysed by 6-phosphofructokinase 1: Clole_2584; ATP-dependent phosphofructokinase / diphosphate-dependent phosphofructokinase: Clole_2600.
* D-Fructose 1,6-bisphosphate <=> Glycerone phosphate + D-Glyceraldehyde 3-phosphate (R01068, EC 4.1.2.13). Catalysed by fructose-bisphosphate aldolase, class II: Clole_1453.
* D-Glyceraldehyde 3-phosphate <=> Glycerone phosphate (R01015, EC 5.3.1.1). Catalysed by triosephosphate isomerase (TIM): Clole_2833.
* D-Glyceraldehyde 3-phosphate <=> 3-Phospho-D-glyceroyl phosphate. D-Glyceraldehyde 3-phosphate + Orthophosphate + NAD+ <=> 3-Phospho-D-glyceroyl phosphate + NADH + H+ (R01061, EC 1.2.1.12). Catalysed by glyceraldehyde 3-phosphate dehydrogenase (phosphorylating): Clole_2835.
* D-Glyceraldehyde 3-phosphate + D-Fructose 6-phosphate <=> D-Erythrose 4-phosphate + D-Xylulose 5-phosphate. D-Fructose 6-phosphate + D-Glyceraldehyde 3-phosphate <=> D-Erythrose 4-phosphate + D-Xylulose 5-phosphate (R01067, EC 2.2.1.1). Catalysed by transketolase: Clole_0569, Clole_3482.
* D-Glyceraldehyde 3-phosphate + Sedoheptulose 7-phosphate <=> D-Xylulose 5-phosphate + D-Ribose 5-phosphate. Sedoheptulose 7-phosphate + D-Glyceraldehyde 3-phosphate <=> D-Ribose 5-phosphate + D-Xylulose 5-phosphate (R01641, EC 2.2.1.1). Catalysed by transketolase: Clole_0569, Clole_3482.
* D-Ribose 5-phosphate <=> 5-Phospho-alpha-D-ribose 1-diphosphate. ATP + D-Ribose 5-phosphate <=> AMP + 5-Phospho-alpha-D-ribose 1-diphosphate (R01049, EC 2.7.6.1). Catalysed by ribose-phosphate pyrophosphokinase: Clole_1101, Clole_1541.
* D-Ribose 5-phosphate <=> D-Ribulose 5-phosphate (R01056, EC 5.3.1.6). Catalysed by ribose 5-phosphate isomerase B: Clole_3683.
* D-Glyceraldehyde 3-phosphate + Sedoheptulose 7-phosphate <=> D-Erythrose 4-phosphate + D-Fructose 6-phosphate. Sedoheptulose 7-phosphate + D-Glyceraldehyde 3-phosphate <=> D-Erythrose 4-phosphate + D-Fructose 6-phosphate (R08575, EC 2.2.1.2). Catalysed by transaldolase: Clole_0568.
* D-Fructose 6-phosphate <=> D-Fructose 1,6-bisphosphate. D-Fructose 1,6-bisphosphate + H2O <=> D-Fructose 6-phosphate + Orthophosphate (R00762, EC 3.1.3.11). Catalysed by fructose-1,6-bisphosphatase III: Clole_2999.
* D-Fructose 6-phosphate <=> D-Fructose 1,6-bisphosphate. Diphosphate + D-Fructose 6-phosphate <=> Orthophosphate + D-Fructose 1,6-bisphosphate (R00764, EC 2.7.1.90). Catalysed by ATP-dependent phosphofructokinase / diphosphate-dependent phosphofructokinase: Clole_2600.
* L-2-Aminoadipate <=> 2-Oxoadipate. L-2-Aminoadipate + 2-Oxoglutarate <=> 2-Oxoadipate + L-Glutamate (R01939, EC 2.6.1.39). Catalysed by 2-aminoadipate transaminase: Clole_1458.
* Indole <=> L-Tryptophan. L-Serine + Indole <=> L-Tryptophan + H2O (R00674, EC 4.2.1.20). Catalysed by tryptophan synthase alpha chain: Clole_0707; tryptophan synthase beta chain: Clole_0706, Clole_3906.
* S-Adenosyl-L-methionine <=> S-Adenosylmethioninamine. S-Adenosyl-L-methionine + H+ <=> S-Adenosylmethioninamine + CO2 (R00178, EC 4.1.1.50). Catalysed by S-adenosylmethionine decarboxylase: Clole_1385.
* meso-2,6-Diaminoheptanedioate <=> L-2-Amino-6-oxoheptanedioate. meso-2,6-Diaminoheptanedioate + NADP+ + H2O <=> L-2-Amino-6-oxoheptanedioate + Ammonia + NADPH + H+ (R02755, EC 1.4.1.16). Catalysed by diaminopimelate dehydrogenase: Clole_2654.
* Urea <=> Urea-1-carboxylate. ATP + Urea + HCO3- <=> ADP + Orthophosphate + Urea-1-carboxylate (R00774, EC 6.3.4.6). Catalysed by urea/guanidine carboxylase: Clole_0431.
* Urea-1-carboxylate <=> CO2. Urea-1-carboxylate + H2O <=> 2 CO2 + 2 Ammonia (R00005, EC 3.5.1.54). Catalysed by allophanate hydrolase: Clole_0432.
* L-Arginine <=> Agmatine. L-Arginine <=> Agmatine + CO2 (R00566, EC 4.1.1.19). Catalysed by arginine decarboxylase: Clole_1551.
* Agmatine <=> Putrescine. Agmatine + H2O <=> Putrescine + Urea (R01157, EC 3.5.3.11). Catalysed by agmatinase: Clole_1383.
* Agmatine <=> N1-[(S)-3-amino-3-carboxypropyl]agmatine. N1-[(S)-3-amino-3-carboxypropyl]agmatine + NADP+ + H2O <=> Agmatine + L-Aspartate 4-semialdehyde + NADPH + H+ (R13291, EC 1.5.1.55). Catalysed by carboxyaminopropylagmatine dehydrogenase: Clole_1553.
* Prephenate <=> 3-(4-Hydroxyphenyl)pyruvate. Prephenate + NAD+ <=> 3-(4-Hydroxyphenyl)pyruvate + CO2 + NADH + H+ (R01728, EC 1.3.1.12). Catalysed by prephenate dehydrogenase: Clole_2602.
* Isocitrate <=> 2-Oxoglutarate. Isocitrate + NAD+ <=> 2-Oxoglutarate + CO2 + NADH + H+ (R00709, EC 1.1.1.41). Catalysed by isocitrate dehydrogenase (NAD+): Clole_1326.
* (S)-Malate <=> Fumarate. (S)-Malate <=> Fumarate + H2O (R01082, EC 4.2.1.2). Catalysed by fumarate hydratase subunit alpha: Clole_0768; fumarate hydratase subunit beta: Clole_0769.
* D-Glucose 1-phosphate <=> alpha-D-Glucose 6-phosphate (R00959, EC 5.4.2.2). Catalysed by phosphoglucomutase: Clole_4133.
* alpha-D-Glucose 6-phosphate <=> beta-D-Glucose 6-phosphate (R02739, EC 5.3.1.9). Catalysed by glucose-6-phosphate isomerase: Clole_1062.
* alpha-D-Glucose 6-phosphate <=> beta-D-Fructose 6-phosphate (R02740, EC 5.3.1.9). Catalysed by glucose-6-phosphate isomerase: Clole_1062.
* alpha-D-Glucose 6-phosphate <=> D-Fructose 6-phosphate (R13199, EC 5.3.1.9). Catalysed by glucose-6-phosphate isomerase: Clole_1062.
* D-Glucose 1-phosphate <=> D-Glucose 6-phosphate (R08639, EC 5.4.2.2). Catalysed by phosphoglucomutase: Clole_4133.
* D-Glucose 6-phosphate <=> D-Glucose. ATP + D-Glucose <=> ADP + D-Glucose 6-phosphate (R00299, EC 2.7.1.2). Catalysed by glucokinase: Clole_1649.
* D-Glucose 6-phosphate <=> D-Fructose 6-phosphate (R00771, EC 5.3.1.9). Catalysed by glucose-6-phosphate isomerase: Clole_1062.
* Starch <=> D-Glucose 1-phosphate. Starch + Orthophosphate <=> Amylose + D-Glucose 1-phosphate (R02111, EC 2.4.1.1). Catalysed by glycogen phosphorylase: Clole_3679, Clole_3837; 4-alpha-glucanotransferase: Clole_3838; pullulanase: Clole_1801, Clole_2943.
* Starch <=> Maltose + Dextrin. Starch <=> Dextrin + Maltose (R02112, EC 3.2.1.1, 3.2.1.133). Catalysed by alpha-amylase: Clole_0109, Clole_1150, Clole_2971; cyclomaltodextrinase / maltogenic alpha-amylase / neopullulanase: Clole_0302, Clole_1933, Clole_2977, Clole_3851.
* Maltodextrin <=> Maltose. Maltodextrin + H2O <=> Maltose (R11262, EC 3.2.1.1, 3.2.1.133). Catalysed by alpha-amylase: Clole_0109, Clole_1150, Clole_2971; cyclomaltodextrinase / maltogenic alpha-amylase / neopullulanase: Clole_0302, Clole_1933, Clole_2977, Clole_3851.
* L-Homoserine <=> O-Succinyl-L-homoserine. Succinyl-CoA + L-Homoserine <=> CoA + O-Succinyl-L-homoserine (R01777, EC 2.3.1.46). Catalysed by homoserine O-succinyltransferase/O-acetyltransferase: Clole_2882.
* L-Threonine <=> Glycine. L-Threonine <=> Glycine + Acetaldehyde (R00751, EC 4.1.2.48). Catalysed by threonine aldolase: Clole_3099.
* L-Threonine <=> 2-Oxobutanoate. L-Threonine <=> 2-Oxobutanoate + Ammonia (R00996, EC 4.3.1.19). Catalysed by threonine dehydratase: Clole_1253.
* Penicillin <=> Penicilloic acid. Penicillin + H2O <=> Penicilloic acid (R06363, EC 3.5.2.6). Catalysed by beta-lactamase class A: Clole_0068.
* Aminofructose 6-phosphate <=> Iminoerythrose 4-phosphate. Aminofructose 6-phosphate + D-Ribose 5-phosphate <=> Iminoerythrose 4-phosphate + Sedoheptulose 7-phosphate (R06590, EC 2.2.1.1). Catalysed by transketolase: Clole_0569, Clole_3482.
* AMP <=> ADP. ATP + AMP <=> 2 ADP (R00127, EC 2.7.4.3). Catalysed by adenylate kinase: Clole_3525.
* IMP <=> 1-(5'-Phosphoribosyl)-5-formamido-4-imidazolecarboxamide. IMP + H2O <=> 1-(5'-Phosphoribosyl)-5-formamido-4-imidazolecarboxamide (R01127, EC 3.5.4.10). Catalysed by phosphoribosylaminoimidazolecarboxamide formyltransferase / IMP cyclohydrolase: Clole_3207; IMP cyclohydrolase: Clole_3208.
* IMP <=> Xanthosine 5'-phosphate. IMP + NAD+ + H2O <=> Xanthosine 5'-phosphate + NADH + H+ (R01130, EC 1.1.1.205). Catalysed by IMP dehydrogenase: Clole_3329, Clole_4236.
* Xanthosine 5'-phosphate <=> Xanthine. Xanthosine 5'-phosphate + Diphosphate <=> Xanthine + 5-Phospho-alpha-D-ribose 1-diphosphate (R02142, EC 2.4.2.22, 2.4.2.8). Catalysed by hypoxanthine phosphoribosyltransferase: Clole_1905, Clole_3383; xanthine phosphoribosyltransferase: Clole_3216.
* Xanthosine 5'-phosphate <=> Xanthosine. Xanthosine 5'-phosphate + H2O <=> Xanthosine + Orthophosphate (R02719, EC 3.1.3.5). Catalysed by 5'-nucleotidase: Clole_0636.
* Xanthosine <=> Xanthine. Xanthosine + Orthophosphate <=> Xanthine + alpha-D-Ribose 1-phosphate (R02297, EC 2.4.2.1). Catalysed by purine-nucleoside phosphorylase: Clole_1431; purine/pyrimidine-nucleoside phosphorylase: Clole_1201.
* L-Asparagine <=> L-Aspartate. ATP + L-Aspartate + Ammonia <=> AMP + Diphosphate + L-Asparagine (R00483, EC 6.3.1.1). Catalysed by aspartate--ammonia ligase: Clole_1688.
* L-Asparagine <=> L-Aspartate. L-Asparagine + H2O <=> L-Aspartate + Ammonia (R00485, EC 3.5.1.1). Catalysed by L-asparaginase: Clole_2480.
* Sulfate <=> Adenylyl sulfate. ATP + Sulfate <=> Diphosphate + Adenylyl sulfate (R00529, EC 2.7.7.4). Catalysed by sulfate adenylyltransferase subunit 1: Clole_0052; sulfate adenylyltransferase subunit 2: Clole_0051.
* L-Asparagine <=> L-Aspartate. ATP + L-Aspartate + L-Glutamine + H2O <=> AMP + Diphosphate + L-Asparagine + L-Glutamate (R00578, EC 6.3.5.4). Catalysed by asparagine synthase (glutamine-hydrolysing): Clole_1047, Clole_3703.
* (S)-Lactate <=> Pyruvate. (S)-Lactate + NAD+ <=> Pyruvate + NADH + H+ (R00703, EC 1.1.1.27). Catalysed by L-lactate dehydrogenase: Clole_1690.
* Ethanol <=> Acetaldehyde. Ethanol + NAD+ <=> Acetaldehyde + NADH + H+ (R00754, EC 1.1.1.1). Catalysed by acetaldehyde dehydrogenase / alcohol dehydrogenase: Clole_0779, Clole_3867.
* 5-Phosphoribosylamine <=> 5-Phospho-alpha-D-ribose 1-diphosphate. 5-Phosphoribosylamine + Diphosphate + L-Glutamate <=> L-Glutamine + 5-Phospho-alpha-D-ribose 1-diphosphate + H2O (R01072, EC 2.4.2.14). Catalysed by amidophosphoribosyltransferase: Clole_1468, Clole_1571.
* L-Leucine <=> 4-Methyl-2-oxopentanoate. L-Leucine + 2-Oxoglutarate <=> 4-Methyl-2-oxopentanoate + L-Glutamate (R01090, EC 2.6.1.42). Catalysed by branched-chain amino acid aminotransferase: Clole_2849.
* alpha-D-Glucose <=> beta-D-Glucose (R01602, EC 5.1.3.3). Catalysed by aldose 1-epimerase: Clole_0530, Clole_2965.
* beta-D-Glucose <=> beta-D-Glucose 6-phosphate. ATP + beta-D-Glucose <=> ADP + beta-D-Glucose 6-phosphate (R01600, EC 2.7.1.2). Catalysed by glucokinase: Clole_1649.
* Apo-[acyl-carrier protein] <=> Acyl-carrier protein. CoA + Apo-[acyl-carrier protein] <=> Adenosine 3',5'-bisphosphate + Acyl-carrier protein (R01625, EC 2.7.8.7). Catalysed by holo-[acyl-carrier protein] synthase: Clole_3021.
* alpha-D-Glucose <=> alpha-D-Glucose 6-phosphate. ATP + alpha-D-Glucose <=> ADP + alpha-D-Glucose 6-phosphate (R01786, EC 2.7.1.2). Catalysed by glucokinase: Clole_1649.
* N-Acetylornithine <=> N-Acetyl-L-glutamate 5-semialdehyde. N-Acetylornithine + 2-Oxoglutarate <=> N-Acetyl-L-glutamate 5-semialdehyde + L-Glutamate (R02283, EC 2.6.1.11). Catalysed by acetylornithine/N-succinyldiaminopimelate aminotransferase: Clole_1393.
* Prunasin <=> Mandelonitrile. Prunasin + H2O <=> Mandelonitrile + D-Glucose (R02558, EC 3.2.1.21). Catalysed by beta-glucosidase: Clole_0559, Clole_0676, Clole_1639, Clole_2594; beta-glucosidase: Clole_3150.
* Prunasin <=> Amygdalin. Prunasin + D-Glucose <=> Amygdalin + H2O (R02985, EC 3.2.1.21). Catalysed by beta-glucosidase: Clole_0559, Clole_0676, Clole_1639, Clole_2594; beta-glucosidase: Clole_3150.
* 5-Phosphoribosylamine <=> 5'-Phosphoribosylglycinamide. ATP + 5-Phosphoribosylamine + Glycine <=> ADP + Orthophosphate + 5'-Phosphoribosylglycinamide (R04144, EC 6.3.4.13). Catalysed by phosphoribosylamine---glycine ligase: Clole_1471.
* 5'-Phosphoribosylglycinamide <=> 5'-Phosphoribosyl-N-formylglycinamide. 10-Formyltetrahydrofolate + 5'-Phosphoribosylglycinamide <=> Tetrahydrofolate + 5'-Phosphoribosyl-N-formylglycinamide (R04325, EC 2.1.2.2). Catalysed by phosphoribosylglycinamide formyltransferase 1: Clole_1470.
* 5'-Phosphoribosyl-N-formylglycinamide <=> 2-(Formamido)-N1-(5'-phosphoribosyl)acetamidine. ATP + 5'-Phosphoribosyl-N-formylglycinamide + L-Glutamine + H2O <=> ADP + Orthophosphate + 2-(Formamido)-N1-(5'-phosphoribosyl)acetamidine + L-Glutamate (R04463, EC 6.3.5.3). Catalysed by phosphoribosylformylglycinamidine synthase: Clole_1465.
* 2-(Formamido)-N1-(5'-phosphoribosyl)acetamidine <=> Aminoimidazole ribotide. ATP + 2-(Formamido)-N1-(5'-phosphoribosyl)acetamidine <=> ADP + Orthophosphate + Aminoimidazole ribotide (R04208, EC 6.3.3.1). Catalysed by phosphoribosylformylglycinamidine cyclo-ligase: Clole_1469.
* Aminoimidazole ribotide <=> 5-Carboxyamino-1-(5-phospho-D-ribosyl)imidazole. ATP + Aminoimidazole ribotide + HCO3- <=> ADP + Orthophosphate + 5-Carboxyamino-1-(5-phospho-D-ribosyl)imidazole (R07404, EC 6.3.4.18). Catalysed by 5-(carboxyamino)imidazole ribonucleotide synthase: Clole_3489.
* 5-Carboxyamino-1-(5-phospho-D-ribosyl)imidazole <=> 1-(5-Phospho-D-ribosyl)-5-amino-4-imidazolecarboxylate (R07405, EC 5.4.99.18). Catalysed by 5-(carboxyamino)imidazole ribonucleotide mutase: Clole_1466, Clole_3961.
* 1-(5-Phospho-D-ribosyl)-5-amino-4-imidazolecarboxylate <=> 1-(5'-Phosphoribosyl)-5-amino-4-(N-succinocarboxamide)-imidazole. ATP + 1-(5-Phospho-D-ribosyl)-5-amino-4-imidazolecarboxylate + L-Aspartate <=> ADP + Orthophosphate + 1-(5'-Phosphoribosyl)-5-amino-4-(N-succinocarboxamide)-imidazole (R04591, EC 6.3.2.6). Catalysed by phosphoribosylaminoimidazole-succinocarboxamide synthase: Clole_1467.
* 1-(5'-Phosphoribosyl)-5-amino-4-(N-succinocarboxamide)-imidazole <=> 1-(5'-Phosphoribosyl)-5-amino-4-imidazolecarboxamide. 1-(5'-Phosphoribosyl)-5-amino-4-(N-succinocarboxamide)-imidazole <=> Fumarate + 1-(5'-Phosphoribosyl)-5-amino-4-imidazolecarboxamide (R04559, EC 4.3.2.2). Catalysed by adenylosuccinate lyase: Clole_2465.
* 1-(5'-Phosphoribosyl)-5-amino-4-imidazolecarboxamide <=> 1-(5'-Phosphoribosyl)-5-formamido-4-imidazolecarboxamide. 10-Formyltetrahydrofolate + 1-(5'-Phosphoribosyl)-5-amino-4-imidazolecarboxamide <=> Tetrahydrofolate + 1-(5'-Phosphoribosyl)-5-formamido-4-imidazolecarboxamide (R04560, EC 2.1.2.3). Catalysed by phosphoribosylaminoimidazolecarboxamide formyltransferase / IMP cyclohydrolase: Clole_3207.
* Links Sinigrin and Sinigrin-6-phosphate. Sinigrin + Protein N(pi)-phospho-L-histidine <=> Sinigrin-6-phosphate + Protein histidine (R13791, EC 2.7.1.-). Catalysed by beta-glucoside PTS system EIICBA component: Clole_3923.
* UDP-glucose <=> D-Glucose 1-phosphate. UTP + D-Glucose 1-phosphate <=> Diphosphate + UDP-glucose (R00289, EC 2.7.7.9). Catalysed by UTP--glucose-1-phosphate uridylyltransferase: Clole_3827.
* D-Fructose <=> D-Fructose 6-phosphate. ATP + D-Fructose <=> ADP + D-Fructose 6-phosphate (R00760, EC 2.7.1.4). Catalysed by fructokinase: Clole_0213, Clole_3356.
* Sucrose <=> D-Fructose. Sucrose + H2O <=> D-Fructose + D-Glucose (R00801, EC 3.2.1.20, 3.2.1.26). Catalysed by alpha-glucosidase: Clole_0482, Clole_0764; beta-fructofuranosidase: Clole_0042.
* Sinigrin-6-phosphate + H2O <=> Allyl isothiocyanate + Sulfate + D-Glucose 6-phosphate (R13792, EC 3.2.1.86). Catalysed by 6-phospho-beta-glucosidase: Clole_3922.

Other genes on the map
* Clole_2358: pyruvate, phosphate dikinase [K01006; EC 2.7.9.1]
* Clole_2312: fatty acid/phospholipid synthesis protein PlsX [K03621; EC 2.3.1.274]

Modules complete in this genome
* Lysine biosynthesis, DAP aminotransferase pathway, aspartate => lysine (M00527)
* Valine/isoleucine biosynthesis, pyruvate => valine / 2-oxobutanoate => isoleucine (M00019)
* Cysteine biosynthesis, serine => cysteine (M00021)
* Shikimate pathway, phosphoenolpyruvate + erythrose-4P => chorismate (M00022)
* Tryptophan biosynthesis, chorismate => tryptophan (M00023)
* Histidine biosynthesis, PRPP => histidine (M00026)
* Threonine biosynthesis, aspartate => homoserine => threonine (M00018)

Related pathways
* Glycolysis / Gluconeogenesis; Citrate cycle (TCA cycle); Pentose phosphate pathway; Ascorbate and aldarate metabolism; Ubiquinone and other terpenoid-quinone biosynthesis; Arginine biosynthesis; Purine metabolism; Alanine, aspartate and glutamate metabolism; Glycine, serine and threonine metabolism; Monobactam biosynthesis; Cysteine and methionine metabolism; Valine, leucine and isoleucine degradation; Valine, leucine and isoleucine biosynthesis; Lysine biosynthesis; Carbapenem biosynthesis; Histidine metabolism; Tryptophan metabolism; Phenylalanine, tyrosine and tryptophan biosynthesis; Novobiocin biosynthesis; Phosphonate and phosphinate metabolism; Cyanoamino acid metabolism; Starch and sucrose metabolism; Streptomycin biosynthesis; Polyketide sugar unit biosynthesis; Acarbose and validamycin biosynthesis; Glycerophospholipid metabolism; Glyoxylate and dicarboxylate metabolism; Butanoate metabolism; Riboflavin metabolism; Pantothenate and CoA biosynthesis; Porphyrin metabolism; Terpenoid backbone biosynthesis; Carotenoid biosynthesis; Biosynthesis of various antibiotics; Biosynthesis of various plant secondary metabolites
